One subsystem of iCTH669 (maranasgroup/ctRBA), a genome-scale metabolic model of an organism or community that the file does not name: 5 reactions and 7 genes.
The model file names no subsystems; reactions are grouped by the subsystem or pathway that their identifiers have in BiGG, VMH, KEGG or MetaCyc, so a group may be only a fragment of its pathway.

- Isocitrate_c + NADP_c → 2 Oxoglutarate c + CO2_c + NADPH_c in the cytosol. Isocitrate dehydrogenase (NADP) (EC 1.1.1.42), encoded by GenBank_isocitrate_dehydrogenase,_NADP__dependent_Clo1313_1944.
- Acetyl CoA c + H2O_c + Oxaloacetate_c ⇌ Citrate_c + CoA_c + H plus c in the cytosol. Citrate synthase (EC 2.3.3.1, 2.3.3.3), encoded by GenBank_Citrate_synthase_Clo1313_0578 or GenBank_pyruvate_carboxyltransferase_Clo1313_0708.
- Citrate_c ⇌ Isocitrate_c in the cytosol. Aconitate hydratase (EC 4.2.1.3), encoded by GenBank_aconitate_hydratase_Clo1313_0709.
- H plus c + NADH_c + Oxaloacetate_c ⇌ L Malate c + NAD_c in the cytosol. Malate dehydrogenase (EC 1.1.1.37), encoded by GenBank_malic_protein_NAD__binding_protein_Clo1313_1879.
- L Malate c ⇌ Fumarate_c + H2O_c in the cytosol. Fumarase (EC 4.2.1.2), encoded by GenBank_hydro__lyase,_Fe__S_type,_tartrate/fumarate_subfamily,_alpha_subunit_Clo1313_0640 and GenBank_hydro__lyase,_Fe__S_type,_tartrate/fumarate_subfamily,_beta_subunit_Clo1313_0641.

Genes: GenBank_isocitrate_dehydrogenase,_NADP__dependent_Clo1313_1944, GenBank_Citrate_synthase_Clo1313_0578, GenBank_pyruvate_carboxyltransferase_Clo1313_0708, GenBank_hydro__lyase,_Fe__S_type,_tartrate/fumarate_subfamily,_alpha_subunit_Clo1313_0640, GenBank_hydro__lyase,_Fe__S_type,_tartrate/fumarate_subfamily,_beta_subunit_Clo1313_0641, GenBank_aconitate_hydratase_Clo1313_0709, GenBank_malic_protein_NAD__binding_protein_Clo1313_1879

Subsystem: Citric Acid Cycle